A KEGG organism pathway
Organism: Mycobacterium tuberculosis UT205 (Prokaryotes > Bacteria > Actinomycetota > Mycobacterium)
Projected from a reference pathway through KEGG orthologs, so not all of it need apply to this organism.

Reaction sequence 1:
Step 1: Ammonia => L-Glutamine. ATP + L-Glutamate + Ammonia <=> ADP + Orthophosphate + L-Glutamine (R00253, EC 6.3.1.2). Catalysed by glutamine synthetase: glnA1 (UDA_2220), glnA2 (UDA_2222c), glnA3 (UDA_1878).
Step 2: L-Glutamine => Carbamoyl phosphate. 2 ATP + L-Glutamine + HCO3- + H2O <=> 2 ADP + Orthophosphate + L-Glutamate + Carbamoyl phosphate (R00575, EC 6.3.5.5). Catalysed by carbamoyl-phosphate synthase large subunit: carB (UDA_1384); carbamoyl-phosphate synthase small subunit: carA (UDA_1383).
Step 3: Carbamoyl phosphate => L-Citrulline. Carbamoyl phosphate + L-Ornithine <=> Orthophosphate + L-Citrulline (R01398, EC 2.1.3.3). Catalysed by ornithine carbamoyltransferase: argF (UDA_1656).
Step 4: L-Citrulline => N-(L-Arginino)succinate. ATP + L-Citrulline + L-Aspartate <=> AMP + Diphosphate + N-(L-Arginino)succinate (R01954, EC 6.3.4.5). Catalysed by argininosuccinate synthase: argG (UDA_1658).
Step 5: N-(L-Arginino)succinate => L-Arginine. N-(L-Arginino)succinate <=> Fumarate + L-Arginine (R01086, EC 4.3.2.1). Catalysed by argininosuccinate lyase: argH (UDA_1659).
Step 6: L-Arginine => CO2 + Ammonia. L-Arginine + 2 H2O <=> L-Ornithine + CO2 + 2 Ammonia (R13308, EC 3.5.3.27). Catalysed by arginine dihydrolase: UDA_2323c.

Reaction sequence 2:
Step 1: L-Glutamate => N-Acetyl-L-glutamate. Acetyl-CoA + L-Glutamate <=> CoA + N-Acetyl-L-glutamate (R00259, EC 2.3.1.1). Catalysed by amino-acid N-acetyltransferase: UDA_2747; glutamate N-acetyltransferase / amino-acid N-acetyltransferase: argJ (UDA_1653); N-acetylglutamate synthase: UDA_0428c.
Step 2: N-Acetyl-L-glutamate => N-Acetyl-L-glutamate 5-phosphate. ATP + N-Acetyl-L-glutamate <=> ADP + N-Acetyl-L-glutamate 5-phosphate (R02649, EC 2.7.2.8). Catalysed by acetylglutamate kinase: argB (UDA_1654).
Step 3: N-Acetyl-L-glutamate 5-phosphate => N-Acetyl-L-glutamate 5-semialdehyde. N-Acetyl-L-glutamate 5-semialdehyde + Orthophosphate + NADP+ <=> N-Acetyl-L-glutamate 5-phosphate + NADPH + H+ (R03443, EC 1.2.1.38). Catalysed by N-acetyl-gamma-glutamyl-phosphate reductase: argC (UDA_1652).
Step 4: N-Acetyl-L-glutamate 5-semialdehyde => N-Acetylornithine. N-Acetylornithine + 2-Oxoglutarate <=> N-Acetyl-L-glutamate 5-semialdehyde + L-Glutamate (R02283, EC 2.6.1.11). Catalysed by acetylornithine/N-succinyldiaminopimelate aminotransferase: argD (UDA_1655).
Step 5: N-Acetylornithine <=> L-Ornithine. N-Acetylornithine + L-Glutamate <=> L-Ornithine + N-Acetyl-L-glutamate (R02282, EC 2.3.1.35). Catalysed by glutamate N-acetyltransferase / amino-acid N-acetyltransferase: argJ.

Further reactions:
L-Glutamate <=> Ammonia. L-Glutamate + NAD+ + H2O <=> 2-Oxoglutarate + Ammonia + NADH + H+ (R00243, EC 1.4.1.2). Catalysed by glutamate dehydrogenase: gdh (UDA_2476c).
L-Arginine <=> L-Citrulline. L-Arginine + H2O <=> L-Citrulline + Ammonia (R00552, EC 3.5.3.6). Catalysed by arginine deiminase: arcA (UDA_1001).
L-Glutamine => Ammonia. L-Glutamine + H2O <=> L-Glutamate + Ammonia (R00256, EC 3.5.1.2, 6.3.5.5). Catalysed by carbamoyl-phosphate synthase large subunit: carB; carbamoyl-phosphate synthase small subunit: carA; phosphoribosylformylglycinamidine synthase subunit PurQ / glutaminase: purQ (UDA_0788).
Urea => Ammonia + HCO3-. Urea + 2 H2O <=> HCO3- + 2 Ammonia (R13420, EC 3.5.1.5). Catalysed by urease subunit alpha: ureC (UDA_1850); urease subunit beta: ureB (UDA_1849); urease subunit gamma: ureA (UDA_1848).
2-Oxoglutarate => L-Glutamate. L-Alanine + 2-Oxoglutarate <=> Pyruvate + L-Glutamate (R00258, EC 2.6.1.2). Catalysed by alanine-synthesizing transaminase: aspC (UDA_0337c).

This pathway is Arginine biosynthesis - Mycobacterium tuberculosis UT205.
KEGG pathway mtd00220
Class: Metabolism > Amino acid metabolism

Modules complete in this genome:
Ornithine biosynthesis, glutamate => ornithine (M00028)
Arginine biosynthesis, ornithine => arginine (M00844)
Ornithine-ammonia cycle (M00978)
